One subsystem of 212042.8 (emmamglass/PATHGENN), a genome-scale metabolic model of Anaplasma phagocytophilum str. HZ: 6 reactions and 8 genes.
The model file names no subsystems; reactions are grouped by the subsystem or pathway that their identifiers have in BiGG, VMH, KEGG or MetaCyc, so a group may be only a fragment of its pathway.
Gene identifiers with a prefix, such as sagq:EP23_02985, appear to be sequence matches in KEGG and can belong to other species.

reaction | equation | compartment | EC | gene rule | PMID
Nitrous-Oxide:Ferricytochrome-C Oxidoreductase | 2 NO + AH2 ⇌ Nitrous oxide + A + H2O | cytosol | 1.7.2.5 | sagq:EP23_02985 | -
ammonia:ferricytochrome-c oxidoreductase | NH3 + 2 H2O + 6 Cytochrome c3+ ⇌ Nitrite + 7 H+ + 6 Cytochrome c2+ | cytosol | 1.7.2.2 | asu:Asuc_0708 or prag:EKN56_20175 | -
ammonium-hydroxide:NADP+ oxidoreductase | 3 NADH + 4 H+ + Nitrite → NH4OH + H2O + 3 NAD | cytosol | 1.7.1.4 | aprs:BI364_15200 | -
ethylnitronate:oxygen 2-oxidoreductase (nitrite-forming) | Ethylnitronate + O2 + H+ + FMNH2 ⇌ H2O + FMN + Acetaldehyde + Nitrite | cytosol | 1.13.12.16 | aph:APH_0103 | -
Ammonia:ferredoxin oxidoreductase | 2 H2O + NH3 + 6 Oxidizedferredoxin ⇌ 7 H+ + Nitrite + 6 Reducedferredoxin | cytosol | 1.7.7.1 | - | -
ATP:carbamate phosphotransferase | Carbamate + ATP ⇌ ADP + Carbamoylphosphate | cytosol | 2.7.2.2 | haxi:HAALTHF_04080n or aph:APH_0249 or aph:APH_0381 | -

Genes: sagq:EP23_02985, asu:Asuc_0708, prag:EKN56_20175, haxi:HAALTHF_04080n, aph:APH_0249, aph:APH_0381, aprs:BI364_15200, aph:APH_0103

Subsystem: Nitrogen metabolism